One subsystem of SRR9205537.asm1 (Gibbons-Lab/2021_microbiome_course_data), a genome-scale metabolic model of an organism or community that the file does not name: 12 reactions and 12 genes.
The model file names no subsystems; reactions are grouped by the subsystem or pathway that their identifiers have in BiGG, VMH, KEGG or MetaCyc, so a group may be only a fragment of its pathway.

- Citrate ⇌ Isocitrate in the cytosol. Aconitate hydratase (EC 4.2.1.3), encoded by k141_43_26 or (k141_43_25 and k141_43_26).
- Cis-Aconitate + H2O ⇌ Isocitrate in the cytosol. Aconitase (half-reaction B, Isocitrate hydro-lyase) (EC 4.2.1.3), encoded by k141_43_26.
- Isocitrate + Nicotinamide adenine dinucleotide phosphate ⇌ 2-Oxoglutarate + CO2 + Nicotinamide adenine dinucleotide phosphate - reduced in the cytosol. Isocitrate dehydrogenase (NADP) (EC 1.1.1.42), encoded by k141_43_28.
- 2-Oxoglutarate + Coenzyme A + Nicotinamide adenine dinucleotide → CO2 + Nicotinamide adenine dinucleotide - reduced + Succinyl-CoA in the cytosol. 2-Oxogluterate dehydrogenase (EC 1.2.1.52, 1.2.4.2, 1.8.1.4, 2.3.1.61), encoded by k141_18_1 or k141_32_171 or (k141_18_1 and k141_32_171).
- 2-Oxoglutarate + Coenzyme A + 2 Oxidized ferredoxin → CO2 + 2 Reduced ferredoxin + H+ + Succinyl-CoA in the cytosol. MNXR84838, encoded by k141_49_261 and k141_49_262.
- Citrate ⇌ Cis-Aconitate + H2O in the cytosol. Aconitase (half-reaction A, Citrate hydro-lyase) (EC 4.2.1.3), encoded by k141_43_26.
- Flavin adenine dinucleotide reduced + Fumarate → Flavin adenine dinucleotide oxidized + Succinate in the cytosol. FRD (EC 1.3.5.1), encoded by k141_8_295.
- Fumarate + Menaquinol 8 → Menaquinone 8 + Succinate in the cytosol. Fumarate reductase, encoded by k141_5_105 or k141_8_295 or (k141_5_105 and k141_8_295).
- 2-Demethylmenaquinol 8 + Fumarate → 2-Demethylmenaquinone 8 + Succinate in the cytosol. Fumarate reductase (EC 1.3.99.1), encoded by k141_5_105 or k141_8_295 or (k141_5_105 and k141_8_295).
- Fumarate + H2O ⇌ L-Malate in the cytosol. Fumarase (EC 4.2.1.2), encoded by k141_32_175 or k141_8_214.
- L-Malate + Nicotinamide adenine dinucleotide ⇌ H+ + Nicotinamide adenine dinucleotide - reduced + Oxaloacetate in the cytosol. Malate dehydrogenase (EC 1.1.1.299, 1.1.1.37), encoded by k141_8_322.
- Flavin adenine dinucleotide reduced + Fumarate → Flavin adenine dinucleotide oxidized + Succinate in the cytosol. Succinate dehydrogenase (EC 1.3.5.1), encoded by k141_5_105 or k141_8_295.

Genes: k141_43_26, k141_43_25, k141_18_1, k141_32_171, k141_8_295, k141_5_105, k141_32_175, k141_8_214, k141_43_28, k141_49_261, k141_49_262, k141_8_322

Subsystem: Citric Acid Cycle